coenzyme A biosynthesis I (prokaryotic) in an organism that the file does not name
Subsystem of halo_metacyc_kegg (Halo-GEM), a genome-scale metabolic model of an organism that the file does not name. It holds 4 reactions and 3 genes.

- (R)-4'-phosphopantothenate + CTP + L-cysteine => CMP + diphosphate + H+ + (R)-4'-phosphopantothenoyl-L-cysteine in the system. phosphopantothenoylcysteine synthetase (EC 6.3.2.5), encoded by TD01GL000506.
- H+ + (R)-4'-phosphopantothenoyl-L-cysteine => CO2 + 4'-phosphopantetheine in the system. phosphopantothenoylcysteine decarboxylase;4'-phosphopantothenoylcysteine decarboxylase (EC 4.1.1.36), encoded by TD01GL000506.
- ATP + 4'-phosphopantetheine + H+ => 3'-dephospho-CoA + diphosphate in the system. pantetheine-phosphate adenylyltransferase;4'-phosphopantetheine adenylyltransferase;4'-phosphopantotheine adenylyltransferase (EC 2.7.7.3), encoded by TD01GL003142.
- ATP + 3'-dephospho-CoA => ADP + CoA + H+ in the system. dephospho-CoA kinase (EC 2.7.1.24), encoded by TD01GL001995.

Genes: TD01GL000506, TD01GL001995, TD01GL003142